One subsystem of Zea_mays_SEED_model (dengxiao01/model_contorl), a genome-scale metabolic model of Zea mays: 5 reactions and 46 genes.
The model file names no subsystems; reactions are grouped by the subsystem or pathway that their identifiers have in BiGG, VMH, KEGG or MetaCyc, so a group may be only a fragment of its pathway.

reaction | equation | compartment | EC | gene rule | PMID
TPNH ferredoxin reductase | NADP + H+ + 2 Reduced-ferredoxins => NADPH + 2 Oxidized-ferredoxins | cytosol_0 | 1.18.1.2 | LOC542713 [GRMZM2G058760_T01] or LOC542558 [GRMZM2G168143_T01] or LOC100282643 [GRMZM2G059191_T01] or LOC100194249 [GRMZM2G011858_T01] | -
TPNH ferredoxin reductase d0 | NADP + H+ + 2 Reduced-ferredoxins => NADPH + 2 Oxidized-ferredoxins | stroma_0 | 1.18.1.2 | LOC542713 [GRMZM2G058760_T01] or LOC542558 [GRMZM2G168143_T01] or LOC100282643 [GRMZM2G059191_T01] or LOC100194249 [GRMZM2G011858_T01] | -
plastoquinol plastocyanin reductase | 2 Oxidized-Plastocyanins + (all-E)-2,3-dimethyl-5-(3,7,11,15,19,23,27,31,35-nonamethyl-2,6,10,14,18,22,26,30,34-hexatricontanonaenyl)-1,4-benzenediol => 2 H+ + (all-E)-2,3-dimethyl-5-(3,7,11,15,19,23,27,31,35-nonamethyl-2,6,10,14,18,22,26,30,34-hexatricontanonaenyl)-2,5-cyclohexadiene-1-4-dione + 2 Plastocyanin-Reduced | cytosol_0 | 1.10.9.1, 1.10.99.1 | (LOC100273354 [GRMZM2G162748_T01] or LOC100273026 [GRMZM2G038365_T01]) or (GRMZM5G884960_T01 or GRMZM2G103103_T01 or GRMZM2G427557_T01) or (GRMZM2G448174_T01 or GRMZM2G125640_T01) or (GRMZM5G800780_T01 or GRMZM2G463640_T01 or GRMZM2G060898_T01) | -
plastoquinol plastocyanin reductase d0 | 2 Oxidized-Plastocyanins + (all-E)-2,3-dimethyl-5-(3,7,11,15,19,23,27,31,35-nonamethyl-2,6,10,14,18,22,26,30,34-hexatricontanonaenyl)-1,4-benzenediol => 2 H+ + (all-E)-2,3-dimethyl-5-(3,7,11,15,19,23,27,31,35-nonamethyl-2,6,10,14,18,22,26,30,34-hexatricontanonaenyl)-2,5-cyclohexadiene-1-4-dione + 2 Plastocyanin-Reduced | stroma_0 | 1.10.9.1, 1.10.99.1 | (LOC100273354 [GRMZM2G162748_T01] or LOC100273026 [GRMZM2G038365_T01]) or (GRMZM5G884960_T01 or GRMZM2G103103_T01 or GRMZM2G427557_T01) or (GRMZM2G448174_T01 or GRMZM2G125640_T01) or (GRMZM5G800780_T01 or GRMZM2G463640_T01 or GRMZM2G060898_T01) | -
H2O:plastoquinone reductase (light-dependent) | 2 H2O + 4 hn + 2 (all-E)-2,3-dimethyl-5-(3,7,11,15,19,23,27,31,35-nonamethyl-2,6,10,14,18,22,26,30,34-hexatricontanonaenyl)-2,5-cyclohexadiene-1-4-dione => O2 + 2 (all-E)-2,3-dimethyl-5-(3,7,11,15,19,23,27,31,35-nonamethyl-2,6,10,14,18,22,26,30,34-hexatricontanonaenyl)-1,4-benzenediol | stroma_0 | 1.10.3.9 | (GRMZM2G433927_T01 or GRMZM2G108467_T01 or GRMZM2G062044_T01 or GRMZM2G125575_T01 or GRMZM2G117572_T01) or GRMZM5G831399_T01 or LOC100281646 [GRMZM2G174984_T01] or LOC542126 [GRMZM2G077333_T01] or GRMZM5G856777_T01 or (GRMZM2G557236_T01 or GRMZM5G808939_T01 or GRMZM2G430509_T01) or (LOC100191684 [GRMZM2G113349_T01] or LOC100272890 [GRMZM2G175562_T02]) or (LOC100273117 [GRMZM2G047954_T02] or LOC107648855 [GRMZM2G016677_T01]) or (GRMZM2G058070_T01 or LOC103647735 [GRMZM5G804323_T01] or LOC542279 [GRMZM2G021617_T01]) or LOC100282043 [GRMZM2G056424_T01] or (GRMZM2G374263_T01 or GRMZM2G414660_T01 or GRMZM2G394732_T01) or LOC103629543 [GRMZM2G102838_T01] or LOC100192036 [GRMZM2G143917_T01] or (GRMZM2G086723_T01 or GRMZM5G844143_T01 or GRMZM2G427369_T01 or GRMZM2G455413_T01) or (GRMZM2G152576_T01 or GRMZM2G411457_T01 or GRMZM2G004224_T01) | -

Genes: LOC542713, LOC542558, LOC100282643, LOC100194249, LOC100273354, LOC100273026, GRMZM5G884960_T01, GRMZM2G103103_T01, GRMZM2G427557_T01, GRMZM2G448174_T01, GRMZM2G125640_T01, GRMZM5G800780_T01, GRMZM2G463640_T01, GRMZM2G060898_T01, GRMZM2G433927_T01, GRMZM2G108467_T01, GRMZM2G062044_T01, GRMZM2G125575_T01, GRMZM2G117572_T01, GRMZM5G831399_T01, LOC100281646, LOC542126, GRMZM5G856777_T01, GRMZM2G557236_T01, GRMZM5G808939_T01, GRMZM2G430509_T01, LOC100191684, LOC100272890, LOC100273117, LOC107648855, GRMZM2G058070_T01, LOC103647735, LOC542279, LOC100282043, GRMZM2G374263_T01, GRMZM2G414660_T01, GRMZM2G394732_T01, LOC103629543, LOC100192036, GRMZM2G086723_T01, GRMZM5G844143_T01, GRMZM2G427369_T01, GRMZM2G455413_T01, GRMZM2G152576_T01, GRMZM2G411457_T01, GRMZM2G004224_T01

Subsystem: oxygenic photosynthesis